De Novo Triacylglycerol Biosynthesis TG(22:0/8:0/i-18:0) (SMP0106200, PW107241)

Organism: Rattus norvegicus
Category: Metabolic

Summary:
A triglyceride (TG, triacylglycerol, TAG, or triacylglyceride) is an ester derived from glycerol and three fatty acids. Triglycerides are the main constituents of body fat in humans and other animals, as well as vegetable fat. They are also present in the blood to enable the bidirectional transference of adipose fat and blood glucose from the liver, and are a major component of human skin oils (Wikipedia). De novo biosynthesis of triglycerides is also known as the phosphatidic acid pathway, and it is mainly associated with the liver and adipose tissue. All membrane-localized enzymes are coloured dark green in the image. First, dihydroxyacetone phosphate (or glycerone phosphate) from glycolysis is used by the cytosolic enzyme glycerol-3-phosphate dehydrogenase [NAD(+)] to synthesize sn-glycerol 3-phosphate. Second, the mitochondrial outer membrane enzyme glycerol-3-phosphate acyltransferase esterifies an acyl-group to the sn-1 position of sn-glycerol 3-phosphate to form 1-acyl-sn-glycerol 3-phosphate (lysophosphatidic acid or LPA). The next three steps are localized to the endoplasmic reticulum membrane. The enzyme 1-acyl-sn-glycerol-3-phosphate acyltransferase converts LPA into phosphatidic acid (1,2-diacyl-sn-glycerol 3-phosphate) by esterifying an acyl-group to the sn-2 position of the glycerol backbone. Next, magnesium-dependent phosphatidate phosphatase catalyzes the conversion of phosphatidic acid into diacylglycerol. Last, the enzyme diacylglycerol O-acyltransferase synthesizes triacylglycerol from diacylglycerol and a fatty acyl-CoA.

Reactions and transport:
1. NADH + Dihydroxyacetone phosphate + Hydrogen Ion => NAD + Glycerol 3-phosphate; catalyst: Glycerol-3-phosphate dehydrogenase [NAD(+)], cytoplasmic (Gpd1l)
2. Docosanoyl-CoA + Glycerol 3-phosphate => Coenzyme A + LPA(22:0/0:0); catalyst: Glycerol-3-phosphate acyltransferase 2, mitochondrial (Gpat2)
3. Transport: LPA(22:0/0:0) [Mitochondrial Outer Membrane] => LPA(22:0/0:0) [Endoplasmic Reticulum Membrane]
4. Octanoyl-CoA + LPA(22:0/0:0) => Coenzyme A + PA(22:0/8:0); catalyst: 1-acylglycerol-3-phosphate O-acyltransferase 1
5. Water + PA(22:0/8:0) => DG(22:0/8:0/0:0) + Phosphate; catalyst: Lipin 2
6. DG(22:0/8:0/0:0) + Isooctadecanoyl-CoA => Coenzyme A + TG(22:0/8:0/i-18:0); catalyst: Diacylglycerol O-acyltransferase (Dgat1)

Linked pathways:
Glycolysis via Dihydroxyacetone phosphate

Proteins:
Glycerol-3-phosphate dehydrogenase [NAD(+)] (Gpd1l, D3ZAP9); Glycerol-3-phosphate acyltransferase 2, mitochondrial (Gpat2, D3ZI76); 1-acylglycerol-3-phosphate O-acyltransferase 1; Lipin 2; Diacylglycerol O-acyltransferase 1 (Dgat1, Q9ERM3)

Metabolites:
Coenzyme A; DG(22:0/8:0/0:0); Dihydroxyacetone phosphate; Docosanoyl-CoA; Glycerol 3-phosphate; Hydrogen Ion; Isooctadecanoyl-CoA; LPA(22:0/0:0); NAD; NADH; Octanoyl-CoA; PA(22:0/8:0); Phosphate; TG(22:0/8:0/i-18:0); Water